Fructose and mannose metabolism in Gardnerella vaginalis JCP8151A
Subsystem of 1261067.4 (emmamglass/Gardnerella_Pangenome), a genome-scale metabolic model of Gardnerella vaginalis JCP8151A. It holds 7 reactions and 7 genes.
The model file names no subsystems; reactions are grouped by the subsystem or pathway that their identifiers have in BiGG, VMH, KEGG or MetaCyc, so a group may be only a fragment of its pathway.
Identifiers like gvg:HMPREF0421_20695 are KEGG genes, often of other species, which seem to stand in for this genome's matching genes.

1. L-Fuconate hydro-lyase, EC 4.2.1.68
   L-Fuconate => 2-Dehydro-3-deoxy-L-fuconate + H2O  (cytosol)
   Genes: gvg:HMPREF0421_20695

2. L-fucose:NAD+ 1-oxidoreductase, EC 1.1.1.122
   L-Fucose + NAD <=> L-Fucono-1,5-lactone + NADH + H+  (cytosol)
   Genes: gvg:HMPREF0421_20694

3. Mannose-1-Phosphate Guanylyltransferase, EC 2.7.7.13
   D-Mannose1-phosphate + GTP => GDP-mannose + PPi  (cytosol)
   Genes: ful:C4N20_04100

4. D-Mannose 6-phosphate 1,6-phosphomutase, EC 5.4.2.8
   D-Mannose1-phosphate <=> D-mannose-6-phosphate  (cytosol)
   Genes: actz:CWT12_07370

5. ATP:D-fructose 6-phosphotransferase, EC 2.7.1.1, 2.7.1.4
   D-Fructose + ATP <=> ADP + H+ + 6-O-phosphonato-beta-D-fructofuranose  (cytosol)
   Genes: gvh:HMPREF9231_0350

6. D-Fructose 1-phosphate D-glyceraldehyde-3-phosphate-lyase, EC 4.1.2.13
   D-fructose-1-phosphate <=> D-Glyceraldehyde + Glycerone-phosphate  (cytosol)
   Genes: gvg:HMPREF0421_20056

7. L-Fuculose-1-Phosphate Lactaldehyde-Lyase, EC 4.1.2.17
   L-Fuculose1-phosphate <=> L-Lactaldehyde + Glycerone-phosphate  (cytosol)
   Genes: rpne:NCTC8284_00979

Genes: gvg:HMPREF0421_20695, gvg:HMPREF0421_20694, ful:C4N20_04100, actz:CWT12_07370, gvh:HMPREF9231_0350, gvg:HMPREF0421_20056, rpne:NCTC8284_00979